One subsystem of KBase model GCF_000242255.2, a genome-scale metabolic model of Frateuria aurantia DSM 6220: 29 reactions and 18 genes.
The model file names no subsystems; reactions are grouped by the subsystem or pathway that their identifiers have in BiGG, VMH, KEGG or MetaCyc, so a group may be only a fragment of its pathway.

1. D-glucosamine transport via PEP:Pyr PTS
   Phosphoenolpyruvate [cytosol] + GLUM [extracellular space] ⇌ Pyruvate [cytosol] + D-Glucosamine phosphate [cytosol]
   Genes: FRAAU_RS06235 and FRAAU_RS14680

2. D-fructose transport via PEP:Pyr PTS
   Phosphoenolpyruvate [cytosol] + D-Fructose [extracellular space] ⇌ Pyruvate [cytosol] + D-fructose-1-phosphate [cytosol]
   Genes: FRAAU_RS14670 and FRAAU_RS06235 and FRAAU_RS14680

3. mannitol transport via PEP:Pyr PTS
   Phosphoenolpyruvate [cytosol] + D-Mannitol [extracellular space] ⇌ Pyruvate [cytosol] + D-mannitol-1-phosphate [cytosol]
   Genes: FRAAU_RS06235 and FRAAU_RS14680

4. maltose transport via PEP:Pyr PTS
   Phosphoenolpyruvate [cytosol] + Maltose [extracellular space] ⇌ Pyruvate [cytosol] + maltose-6-phosphate [cytosol]
   Genes: FRAAU_RS06235 and FRAAU_RS14680

5. sucrose transport via PEP:Pyr PTS
   Phosphoenolpyruvate [cytosol] + Sucrose [extracellular space] ⇌ Pyruvate [cytosol] + 6-Phosphosucrose [cytosol]
   Genes: FRAAU_RS06235 and FRAAU_RS14680

6. Galactitol transport via PEP:Pyr PTS
   Phosphoenolpyruvate [cytosol] + Dulcose [extracellular space] ⇌ Pyruvate [cytosol] + Galactitol 1-phosphate [cytosol]
   Genes: FRAAU_RS06235 and FRAAU_RS14680

7. N-Acetyl-D-glucosamine transport via PEP:Pyr PTS
   Phosphoenolpyruvate [cytosol] + N-Acetyl-D-glucosamine [extracellular space] ⇌ Pyruvate [cytosol] + N-Acetyl-D-glucosamine 6-phosphate [cytosol]
   Genes: FRAAU_RS06235 and FRAAU_RS14680

8. arbutin transport via PEP:Pyr PTS
   Phosphoenolpyruvate [cytosol] + Ursin [extracellular space] ⇌ Pyruvate [cytosol] + Arbutin-6P [cytosol]
   Genes: FRAAU_RS06235 and FRAAU_RS14680

9. D-sorbitol transport via PEP:Pyr PTS
   Phosphoenolpyruvate [cytosol] + Sorbitol [extracellular space] ⇌ Pyruvate [cytosol] + Sorbitol 6-phosphate [cytosol]
   Genes: FRAAU_RS06235 and FRAAU_RS14680

10. D-mannose transport via PEP:Pyr PTS
   Phosphoenolpyruvate [cytosol] + D-Mannose [extracellular space] ⇌ Pyruvate [cytosol] + D-mannose-6-phosphate [cytosol]
   Genes: FRAAU_RS06235 and FRAAU_RS14680

11. D-glucose transport via PEP:Pyr PTS
   D-Glucose [extracellular space] + Phosphoenolpyruvate [cytosol] ⇌ Pyruvate [cytosol] + D-glucose-6-phosphate [cytosol]
   Genes: FRAAU_RS06235 and FRAAU_RS14680

12. trehalose transport via PEP:Pyr PTS
   Phosphoenolpyruvate [cytosol] + TRHL [extracellular space] ⇌ Pyruvate [cytosol] + Trehalose 6-phosphate [cytosol]
   Genes: FRAAU_RS06235 and FRAAU_RS14680

13. L-arabinose transport via proton symport
   H+ [extracellular space] + L-Arabinose [extracellular space] ⇌ H+ [cytosol] + L-Arabinose [cytosol]
   Genes: FRAAU_RS12165 and FRAAU_RS14660

14. nonpolar-amino-acid-transporting ATPase, EC 3.6.3.22
   H2O [cytosol] + ATP [cytosol] + L-Methionine [extracellular space] → ADP [cytosol] + Phosphate [cytosol] + L-Methionine [cytosol] + H+ [cytosol]
   Genes: FRAAU_RS05560 and FRAAU_RS05565

15. ethanesulfonate transport via ABC system
   H2O [cytosol] + ATP [cytosol] + ethanesulfonate [extracellular space] → ADP [cytosol] + Phosphate [cytosol] + H+ [cytosol] + ethanesulfonate [cytosol]
   Genes: FRAAU_RS01125

16. ATP phosphohydrolase (taurine-importing), EC 3.6.3.36, 3.A.1.17.-
   H2O [cytosol] + ATP [cytosol] + Taurine [extracellular space] → ADP [cytosol] + Phosphate [cytosol] + H+ [cytosol] + Taurine [cytosol]
   Genes: FRAAU_RS01125 or FRAAU_RS10665 or FRAAU_RS10660 or FRAAU_RS10670

17. 2-dehydro-3-deoxy-D-gluconate transport via proton symport, reversible
   H+ [extracellular space] + 2-keto-3-deoxygluconate [extracellular space] ⇌ H+ [cytosol] + 2-keto-3-deoxygluconate [cytosol]
   Genes: FRAAU_RS01550

18. D-xylose transport in via proton symport
   H+ [extracellular space] + Xylose [extracellular space] ⇌ H+ [cytosol] + Xylose [cytosol]
   Genes: FRAAU_RS12165 and FRAAU_RS14660

19. D-methionine transport via ABC system, EC 7.4.2.j
   H2O [cytosol] + ATP [cytosol] + D-Methionine [extracellular space] → ADP [cytosol] + Phosphate [cytosol] + H+ [cytosol] + D-Methionine [cytosol]
   Genes: FRAAU_RS05560 and FRAAU_RS05565

20. D-galactose transport in via proton symport
   H+ [extracellular space] + Galactose [extracellular space] ⇌ H+ [cytosol] + Galactose [cytosol]
   Genes: (FRAAU_RS12165 and FRAAU_RS14660) or FRAAU_RS00105

21. ATP phosphohydrolase (polar-amino-acid-importing), EC 3.6.3.21
   H2O [cytosol] + ATP [cytosol] + L-Aspartate [extracellular space] → ADP [cytosol] + Phosphate [cytosol] + L-Aspartate [cytosol] + H+ [cytosol]
   Genes: FRAAU_RS13005 and FRAAU_RS13010

22. ATP phosphohydrolase (polar-amino-acid-importing), EC 3.6.3.21
   H2O [cytosol] + ATP [cytosol] + L-Glutamate [extracellular space] → ADP [cytosol] + Phosphate [cytosol] + L-Glutamate [cytosol] + H+ [cytosol]
   Genes: FRAAU_RS13005 and FRAAU_RS13010

23. Isethionate transport via ABC system
   H2O [cytosol] + ATP [cytosol] + Isethionate [extracellular space] → ADP [cytosol] + Phosphate [cytosol] + H+ [cytosol] + Isethionate [cytosol]
   Genes: FRAAU_RS01125

24. butanesulfonate transport via ABC system
   H2O [cytosol] + ATP [cytosol] + butanesulfonate [extracellular space] → ADP [cytosol] + Phosphate [cytosol] + H+ [cytosol] + butanesulfonate [cytosol]
   Genes: FRAAU_RS01125

25. D-galactarte transport via proton symport, reversible, EC 2.A.3.1.-
   H+ [extracellular space] + D-Mucic acid [extracellular space] ⇌ H+ [cytosol] + D-Mucic acid [cytosol]
   Genes: FRAAU_RS08045

26. manganese transport in via proton symport, EC 2.A.55.-.-
   Mn2+ [extracellular space] + H+ [extracellular space] → Mn2+ [cytosol] + H+ [cytosol]
   Genes: FRAAU_RS03495

27. monosaccharide-transporting ATPase, EC 3.6.3.17
   H2O [cytosol] + ATP [cytosol] + D-Ribose [extracellular space] → ADP [cytosol] + Phosphate [cytosol] + H+ [cytosol] + D-Ribose [cytosol]
   Genes: FRAAU_RS15895

28. sulfoacetate transport via ABC system
   H2O [cytosol] + ATP [cytosol] + Sulfoacetate [extracellular space] → ADP [cytosol] + Phosphate [cytosol] + H+ [cytosol] + Sulfoacetate [cytosol]
   Genes: FRAAU_RS01125

29. methanesulfonate transport via ABC system
   H2O [cytosol] + ATP [cytosol] + methanesulfonate [extracellular space] → ADP [cytosol] + Phosphate [cytosol] + H+ [cytosol] + methanesulfonate [cytosol]
   Genes: FRAAU_RS01125

Genes: FRAAU_RS06235, FRAAU_RS14680, FRAAU_RS14670, FRAAU_RS12165, FRAAU_RS14660, FRAAU_RS05560, FRAAU_RS05565, FRAAU_RS01125, FRAAU_RS10665, FRAAU_RS10660, FRAAU_RS10670, FRAAU_RS01550, FRAAU_RS00105, FRAAU_RS13005, FRAAU_RS13010, FRAAU_RS08045, FRAAU_RS03495, FRAAU_RS15895

Subsystem: Transport, Inner Membrane